Pathway: Selenocompound metabolism - Vibrio cholerae O1 El Tor N16961
KEGG pathway vch00450
Organism: Vibrio cholerae O1 El Tor N16961 (Prokaryotes > Bacteria > other Gammaproteobacteria > Vibrio)
The steps and any description are KEGG's general ones. This genome's genes are matched to them by orthology.
Class: Metabolism > Metabolism of other amino acids

Reactions:
* Selenate => Adenylyl selenate. ATP + Selenate <=> Diphosphate + Adenylyl selenate (R04929, EC 2.7.7.4). Catalysed by sulfate adenylyltransferase subunit 1: VC_2559; sulfate adenylyltransferase subunit 2: VC_2560.
* L-Selenocysteine => L-Selenocystathionine. O-Phosphorylhomoserine + L-Selenocysteine <=> L-Selenocystathionine + Orthophosphate (R04944, EC 2.5.1.48). Catalysed by cystathionine gamma-synthase: VC_2683.
* L-Selenocystathionine => Selenohomocysteine. L-Selenocystathionine + H2O <=> Selenohomocysteine + Ammonia + Pyruvate (R04941, EC 4.4.1.13). Catalysed by cysteine-S-conjugate beta-lyase: VC_1671.
* Selenohomocysteine => L-Selenomethionine. Selenohomocysteine + 5-Methyltetrahydropteroyltri-L-glutamate <=> L-Selenomethionine + Tetrahydropteroyltri-L-glutamate (R09365, EC 2.1.1.13, 2.1.1.14). Catalysed by 5-methyltetrahydrofolate--homocysteine methyltransferase: VC_0390; 5-methyltetrahydropteroyltriglutamate--homocysteine methyltransferase: VC_1704.
* L-Selenomethionine => Selenomethionyl-tRNA(Met). ATP + L-Selenomethionine + tRNA(Met) <=> AMP + Diphosphate + Selenomethionyl-tRNA(Met) (R04773, EC 6.1.1.10). Catalysed by methionyl-tRNA synthetase: VC_1036.
* L-Selenocysteine => L-Selenocystathionine. O-Succinyl-L-homoserine + L-Selenocysteine <=> L-Selenocystathionine + Succinate (R04946, EC 2.5.1.48). Catalysed by cystathionine gamma-synthase: VC_2683.
* Selenite => Hydrogen selenide. Hydrogen selenide + 3 NADP+ + 3 H2O <=> Selenite + 3 NADPH + 5 H+ (R03596, EC 1.8.1.9). Catalysed by thioredoxin reductase (NADPH): VC_1182.
* Methylselenic acid => Methaneselenol. 2 NADPH + 2 H+ + Methylselenic acid <=> 2 NADP+ + 2 H2O + Methaneselenol (R09372, EC 1.8.1.9). Catalysed by thioredoxin reductase (NADPH): VC_1182.

Compounds on the reference map, across all species:
Protein; L-Alanine; Hydrogen selenide; Dimethyl selenide; Selenophosphoric acid; L-Selenomethionine; Selenomethionyl-tRNA(Met); Selenite; Adenylyl selenate; L-Selenocysteine; Se-Methyl-L-selenocysteine; Se-Methylselenomethionine; gamma-Glutamyl-Se-methylselenocysteine; Selenate; Selenohomocysteine; L-Selenocystathionine; Methaneselenol; L-Seryl-tRNA(Sec); L-Selenocysteinyl-tRNA(Sec); O-Phosphoseryl-tRNA(Sec); Selenodiglutathione; Glutathioselenol; Trimethylselenonium; 1-Methylseleno-N-acetyl-D-galactosamine; Methylselenic acid; Methylselenopyruvate; Methylselenocysteine Se-oxide
